# De Novo Triacylglycerol Biosynthesis TG(24:0/22:6(4Z,7Z,10Z,13Z,16Z,19Z)/24:1(15Z)) (SMP0020626, PW021501)

Organism: Homo sapiens
Category: Metabolic

## Summary
A triglyceride (TG, triacylglycerol, TAG, or triacylglyceride) is an ester derived from glycerol and three fatty acids. Triglycerides are the main constituents of body fat in humans and other animals, as well as vegetable fat. They are also present in the blood to enable the bidirectional transference of adipose fat and blood glucose from the liver, and are a major component of human skin oils. (Wikipedia) De novo biosynthesis of triglycerides is also known as the phosphatidic acid pathway, and it is mainly associated with the liver and adipose tissue. All membrane-localized enzymes are coloured dark green in the image. First, dihydroxyacetone phosphate (or glycerone phosphate) from glycolysis is used by the cytosolic enzyme glycerol-3-phosphate dehydrogenase [NAD(+)] to synthesize sn-glycerol 3-phosphate. Second, the mitochondrial outer membrane enzyme glycerol-3-phosphate acyltransferase esterifies an acyl-group to the sn-1 position of sn-glycerol 3-phosphate to form 1-acyl-sn-glycerol 3-phosphate (lysophosphatidic acid or LPA). The next three steps are localized to the endoplasmic reticulum membrane. The enzyme 1-acyl-sn-glycerol-3-phosphate acyltransferase converts LPA into phosphatidic acid (1,2-diacyl-sn-glycerol 3-phosphate) by esterifying an acyl-group to the sn-2 position of the glycerol backbone. Next, magnesium-dependent phosphatidate phosphatase catalyzes the conversion of phosphatidic acid into diacylglycerol. Last, the enzyme diacylglycerol O-acyltransferase synthesizes triacylglycerol from diacylglycerol and a fatty acyl-CoA.

## Proteins
Glycerol-3-phosphate acyltransferase 1, mitochondrial (GPAM, Q9HCL2); Glycerol-3-phosphate dehydrogenase [NAD(+)], cytoplasmic (GPD1, P21695); 1-acyl-sn-glycerol-3-phosphate acyltransferase alpha (AGPAT1, Q99943); Diacylglycerol O-acyltransferase 1 (DGAT1, O75907); Phosphatidate phosphatase LPIN1 (LPIN1, Q14693)

## Metabolites
Coenzyme A; DG(24:0/22:6(4Z,7Z,10Z,13Z,16Z,19Z)/0:0); Dihydroxyacetone phosphate; Docosahexaenoyl-CoA; Glycerol 3-phosphate; Hydrogen Ion; LPA(24:0/0:0); NAD; NADH; Nervonoyl-CoA; PA(24:0/22:6(4Z,7Z,10Z,13Z,16Z,19Z)); Phosphate; TG(24:0/22:6(4Z,7Z,10Z,13Z,16Z,19Z)/24:1(15Z)); Tetracosanoyl-CoA; Water

## Steps
1. NADH + Dihydroxyacetone phosphate + Hydrogen Ion => NAD + Glycerol 3-phosphate; catalysed by Glycerol-3-phosphate dehydrogenase [NAD(+)], cytoplasmic (GPD1)
2. Tetracosanoyl-CoA + Glycerol 3-phosphate => Coenzyme A + LPA(24:0/0:0); catalysed by Glycerol-3-phosphate acyltransferase 1, mitochondrial (GPAM)
3. Docosahexaenoyl-CoA + LPA(24:0/0:0) => Coenzyme A + PA(24:0/22:6(4Z,7Z,10Z,13Z,16Z,19Z)); catalysed by 1-acyl-sn-glycerol-3-phosphate acyltransferase alpha (AGPAT1)
4. Water + PA(24:0/22:6(4Z,7Z,10Z,13Z,16Z,19Z)) => DG(24:0/22:6(4Z,7Z,10Z,13Z,16Z,19Z)/0:0) + Phosphate; catalysed by Phosphatidate phosphatase LPIN1 (LPIN1)
5. Nervonoyl-CoA + DG(24:0/22:6(4Z,7Z,10Z,13Z,16Z,19Z)/0:0) => Coenzyme A + TG(24:0/22:6(4Z,7Z,10Z,13Z,16Z,19Z)/24:1(15Z)); catalysed by Diacylglycerol O-acyltransferase 1 (DGAT1)

## Linked pathways
Glycolysis via Dihydroxyacetone phosphate

## References
PMID 18238778, PMID 21873652, PMID 16214399, PMID 8944226, PMID 24549054, PMID 7772607, PMID 14702039, PMID 17974005